GCF_902166105.1 (pascalaldo/bigg_models_data): Transport, ABC system
Organism: an organism or community that the file does not name
7 reactions and 2 genes.
The model file names no subsystems; reactions are grouped by the subsystem or pathway that their identifiers have in BiGG, VMH, KEGG or MetaCyc, so a group may be only a fragment of its pathway.

reaction | equation | compartment | EC | gene rule | PMID
L Alaninylglutamate  LalaLglu  transport via ABC system  periplasm | L-alanine-L-glutamate [periplasm] + ATP [cytosol] + H2O [cytosol] => L-alanine-L-glutamate [cytosol] + ADP [cytosol] + H+ [cytosol] + Phosphate [cytosol] | several | - | CLOINNGCF_902166105_12240 or (CLOINNGCF_902166105_12235 and CLOINNGCF_902166105_12240) | -
Beta alanyl L alanine transport via ABC system  periplasm | ATP [cytosol] + Beta alanylL alanine [periplasm] + H2O [cytosol] => ADP [cytosol] + Beta alanylL alanine [cytosol] + H+ [cytosol] + Phosphate [cytosol] | several | - | CLOINNGCF_902166105_12240 or (CLOINNGCF_902166105_12235 and CLOINNGCF_902166105_12240) | -
Beta alanyl beta alanine transport via ABC system  periplasm | ATP [cytosol] + Beta alanyl beta alanine [periplasm] + H2O [cytosol] => ADP [cytosol] + Beta alanyl beta alanine [cytosol] + H+ [cytosol] + Phosphate [cytosol] | several | - | CLOINNGCF_902166105_12240 or (CLOINNGCF_902166105_12235 and CLOINNGCF_902166105_12240) | -
Beta alanyl L glycine transport via ABC system  periplasm | ATP [cytosol] + Beta alanylL glycine [periplasm] + H2O [cytosol] => ADP [cytosol] + Beta alanylL glycine [cytosol] + H+ [cytosol] + Phosphate [cytosol] | several | - | CLOINNGCF_902166105_12240 or (CLOINNGCF_902166105_12235 and CLOINNGCF_902166105_12240) | -
Beta alanyl L leucine transport via ABC system  periplasm | ATP [cytosol] + Beta alanylL leucine [periplasm] + H2O [cytosol] => ADP [cytosol] + Beta alanylL leucine [cytosol] + H+ [cytosol] + Phosphate [cytosol] | several | - | CLOINNGCF_902166105_12240 or (CLOINNGCF_902166105_12235 and CLOINNGCF_902166105_12240) | -
Beta alanyl L alanine transport via ABC system  periplasm | ATP [cytosol] + Beta Alaninamide [periplasm] + H2O [cytosol] => ADP [cytosol] + Beta Alaninamide [cytosol] + H+ [cytosol] + Phosphate [cytosol] | several | - | CLOINNGCF_902166105_12240 or (CLOINNGCF_902166105_12235 and CLOINNGCF_902166105_12240) | -
Carnosine transport via ABC system  periplasm | ATP [cytosol] + L-Carnosine [periplasm] + H2O [cytosol] => ADP [cytosol] + L-Carnosine [cytosol] + H+ [cytosol] + Phosphate [cytosol] | several | - | CLOINNGCF_902166105_12240 or (CLOINNGCF_902166105_12235 and CLOINNGCF_902166105_12240) | -

Genes: CLOINNGCF_902166105_12240, CLOINNGCF_902166105_12235